Pathway: Streptomycin biosynthesis - Altererythrobacter sp. N1
KEGG pathway altn00521
Organism: Altererythrobacter sp. N1 (Prokaryotes > Bacteria > Alphaproteobacteria > Altererythrobacter)
Projected from a reference pathway through KEGG orthologs, so not all of it need apply to this organism.
Only part of this genome's gene assignments is listed here.
Class: Metabolism > Biosynthesis of other secondary metabolites

[Reactions]
  D-Glucose => D-Glucose 6-phosphate. ATP + D-Glucose <=> ADP + D-Glucose 6-phosphate (R00299, EC 2.7.1.2). Catalysed by glucokinase: glk (LBX01_15870).
